115711.10 (emmamglass/Bacterial_Pathogens_GENRE_Database): Fatty acid biosynthesis
Organism: Chlamydia pneumoniae AR39
41 reactions and 9 genes.
The model file names no subsystems; reactions are grouped by the subsystem or pathway that their identifiers have in BiGG, VMH, KEGG or MetaCyc, so a group may be only a fragment of its pathway.
Gene identifiers with a prefix, such as cpn:CPn0183, appear to be sequence matches in KEGG and can belong to other species.

- Acetyl-CoA + H2CO3 + ATP -> Malonyl-CoA + ADP + Phosphate + H+ in the cytosol. ACCOACr (EC 6.4.1.2), encoded by cpn:CPn0183 or cpa:CP_0586 or cpn:CPn0414 or cpn:CPn0058.
- H+ + Malonyl-CoA + ACP <-> CoA + Malonyl-acyl-carrierprotein- in the cytosol. FabD (EC 2.3.1.39, 2.3.1.85, 2.3.1.86), encoded by cpn:CPn0297.
- Butyryl-ACP + Malonyl-acyl-carrierprotein- <-> 3-Oxohexanoyl-[acp] + CO2 + ACP in the cytosol. 3-oxo-hexanoyl-[acyl-carrier protein] synthase (EC 2.3.1.179, 2.3.1.180, 2.3.1.41), encoded by cpn:CPn0916.
- NADP + D-3-Hydroxyhexanoyl-[acp] <-> NADPH + 3-Oxohexanoyl-[acp] in the cytosol. 3-Hydroxyhexanoyl-[Acyl-Carrier Protein] Reductase (EC 1.1.1.100, 2.3.1.85, 2.3.1.86), encoded by cpn:CPn0296.
- Myristoyl-ACP + Malonyl-acyl-carrierprotein- <-> 3-oxohexadecanoyl-acp + CO2 + ACP in the cytosol. 3-oxoacyl-[acyl-carrier-protein] synthase (EC 2.3.1.179, 2.3.1.180, 2.3.1.41), encoded by cpn:CPn0916.
- NADP + 2 H+ + R-3-hydroxypalmitoyl-acyl-carrierprotein- <-> NADPH + 3-oxohexadecanoyl-acp in the cytosol. (3R)-3-Hydroxypalmitoyl-[acyl-carrier-protein]:NADP+ oxidoreductase (EC 1.1.1.100, 2.3.1.85, 2.3.1.86), encoded by cpn:CPn0296.
- Octanoyl-ACP + Malonyl-acyl-carrierprotein- <-> 3-oxodecanoyl-acp + CO2 + ACP in the cytosol. 3-oxo-decanoyl-[acyl-carrier protein] synthase (EC 2.3.1.179, 2.3.1.180, 2.3.1.41), encoded by cpn:CPn0916.
- NADP + (R)-3-Hydroxydecanoyl-[acyl-carrier protein] <-> NADPH + H+ + 3-oxodecanoyl-acp in the cytosol. (3R)-3-Hydroxydecanoyl-[acyl-carrier-protein]:NADP+ oxidoreductase (EC 1.1.1.100, 2.3.1.85, 2.3.1.86), encoded by cpn:CPn0296.
- Dodecanoyl-ACP + Malonyl-acyl-carrierprotein- <-> 3-oxotetradecanoyl-acp + CO2 + ACP in the cytosol. Beta-Ketoacyl-Acp Synthetase (EC 2.3.1.179, 2.3.1.180, 2.3.1.41), encoded by cpn:CPn0916.
- NADP + HMA <-> NADPH + 3-oxotetradecanoyl-acp in the cytosol. 3-Oxo-Meristoyl-[Acyl-Carrier Protein] Reductase (EC 1.1.1.100, 2.3.1.85, 2.3.1.86), encoded by cpn:CPn0296.
- Hexanoyl-ACP + H+ + Malonyl-acyl-carrierprotein- <-> 3-oxooctanoyl-acp + CO2 + ACP in the cytosol. 3-oxo-octanoyl-[acyl-carrier protein] synthase (EC 2.3.1.179, 2.3.1.180, 2.3.1.41), encoded by cpn:CPn0916.
- NADP + (R)-3-Hydroxyoctanoyl-[acyl-carrier protein] <-> NADPH + H+ + 3-oxooctanoyl-acp in the cytosol. (3R)-3-Hydroxyoctanoyl-[acyl-carrier-protein]:NADP+ oxidoreductase (EC 1.1.1.100, 2.3.1.85, 2.3.1.86), encoded by cpn:CPn0296.
- Acetyl-ACP + Malonyl-acyl-carrierprotein- <-> Acetoacetyl-ACP + CO2 + ACP in the cytosol. Acetoacetyl-[Acyl-Carrier Protein] Synthase (EC 2.3.1.179, 2.3.1.180, 2.3.1.41), encoded by cpn:CPn0916.
- NADP + (R)-3-Hydroxybutanoyl-[acyl-carrier protein] <-> NADPH + Acetoacetyl-ACP in the cytosol. (3R)-3-Hydroxybutanoyl-[acyl-carrier protein]:NADP+ oxidoreductase (EC 1.1.1.100, 2.3.1.85, 2.3.1.86), encoded by cpn:CPn0296.
- Decanoyl-ACP + Malonyl-acyl-carrierprotein- <-> 3-oxododecanoyl-acp + CO2 + ACP in the cytosol. 3-oxo-dodecanoyl-[acyl-carrier protein] synthase (EC 2.3.1.179, 2.3.1.180, 2.3.1.41), encoded by cpn:CPn0916.
- NADP + D-3-Hydroxydodecanoyl-[acp] <-> NADPH + 3-oxododecanoyl-acp in the cytosol. 3-Oxo-Dodecanoyl-[Acyl-Carrier Protein] Reductase (EC 1.1.1.100, 2.3.1.85, 2.3.1.86), encoded by cpn:CPn0296.
- hexadecanoyl-acp + H+ + Malonyl-acyl-carrierprotein- <-> 3-Oxostearoyl-[acp] + CO2 + ACP in the cytosol. 3-Oxoacyl-[Acyl-Carrier-Protein] Synthase Homolog (EC 2.3.1.-, 2.3.1.179, 2.3.1.41), encoded by cpn:CPn0916.
- NADPH + H+ + 3-Oxostearoyl-[acp] <-> NADP + 3-Hydroxystearoyl-[acp] in the cytosol. 3-oxoacyl-[acyl-carrier-protein] reductase (EC 1.1.1.100), encoded by cpn:CPn0296.
- 3-Hydroxystearoyl-[acp] <-> (2E)-Octadecenoyl-[acp] + H2O in the cytosol. 3-Hydroxyacyl-Thioester Dehydratase (EC 4.2.1.-), encoded by cpn:CPn0651.
- Stearoyl-[acyl-carrier protein] + NAD <-> NADH + H+ + (2E)-Octadecenoyl-[acp] in the cytosol. Trans-Octadec-2-Enoyl-[Acyl-Carrier-Protein] Reductase (EC 1.3.1.-, 1.3.1.9), encoded by cpn:CPn0406.
- (R)-3-Hydroxyoctanoyl-[acyl-carrier protein] <-> (2E)-Octenoyl-[acp] + H2O in the cytosol. Fatty-Acid Synthase (EC 2.3.1.85, 2.3.1.86, 4.2.1.58), encoded by cpn:CPn0651.
- NADPH + H+ + (2E)-Octenoyl-[acp] <-> NADP + Octanoyl-ACP in the cytosol. Enoyl-[Acyl-Carrier-Protein] Reductase (Nadph) (N-C8:0) (EC 1.3.1.10, 1.3.1.39, 2.3.1.85), encoded by cpn:CPn0406.
- NAD + Octanoyl-ACP <-> NADH + H+ + (2E)-Octenoyl-[acp] in the cytosol. Trans Oct-2-Enoyl-[Acp] Reductase (EC 1.3.1.9, 2.3.1.86), encoded by cpn:CPn0406.
- D-3-Hydroxyhexanoyl-[acp] <-> (2E)-Hexenoyl-[acp] + H2O in the cytosol. Fatty-Acid Synthase (EC 2.3.1.85, 2.3.1.86, 4.2.1.58), encoded by cpn:CPn0651.
- NADPH + H+ + (2E)-Hexenoyl-[acp] <-> NADP + Hexanoyl-ACP in the cytosol. Enoyl-[Acyl-Carrier-Protein] Reductase (Nadph) (N-C6:0) (EC 1.3.1.10, 1.3.1.39, 2.3.1.85), encoded by cpn:CPn0406.
- NAD + Hexanoyl-ACP <-> NADH + H+ + (2E)-Hexenoyl-[acp] in the cytosol. Trans Hex-2-Enoyl-[Acp]-Reductase (EC 1.3.1.9, 2.3.1.86), encoded by cpn:CPn0406.
- (R)-3-Hydroxydecanoyl-[acyl-carrier protein] <-> (2E)-Decenoyl-[acp] + H2O + H+ in the cytosol. Fatty-Acid Synthase (EC 2.3.1.85, 2.3.1.86, 4.2.1.58), encoded by cpn:CPn0651.
- NAD + Decanoyl-ACP <-> NADH + 2 H+ + (2E)-Decenoyl-[acp] in the cytosol. 2enoyl-acp reductase (c10:0) (EC 1.3.1.9, 2.3.1.86), encoded by cpn:CPn0406.
- NADPH + 2 H+ + (2E)-Decenoyl-[acp] <-> NADP + Decanoyl-ACP in the cytosol. Enoyl-[Acyl-Carrier-Protein] Reductase (Nadph) (N-C10:0) (EC 1.3.1.10, 2.3.1.85), encoded by cpn:CPn0406.
- (R)-3-Hydroxybutanoyl-[acyl-carrier protein] <-> But-2-enoyl-[acyl-carrier protein] + H2O in the cytosol. Crotonoyl-[Acyl-Carrier-Protein] Hydratase (EC 4.2.1.58), encoded by cpn:CPn0651.
- NAD + Butyryl-ACP <-> NADH + 2 H+ + But-2-enoyl-[acyl-carrier protein] in the cytosol. 2enoyl-acp reductase (c4:0) (EC 1.3.1.9, 2.3.1.86), encoded by cpn:CPn0406.
- NADPH + 2 H+ + But-2-enoyl-[acyl-carrier protein] <-> NADP + Butyryl-ACP in the cytosol. Enoyl-[Acyl-Carrier-Protein] Reductase (Nadph) (N-C4:0) (EC 1.3.1.10), encoded by cpn:CPn0406.
- D-3-Hydroxydodecanoyl-[acp] <-> (2E)-Dodecenoyl-[acp] + H2O in the cytosol. Fatty-Acid Synthase (EC 2.3.1.85, 2.3.1.86, 4.2.1.58), encoded by cpn:CPn0651.
- NAD + Dodecanoyl-ACP <-> NADH + 2 H+ + (2E)-Dodecenoyl-[acp] in the cytosol. Trans Dodec-2-Enoyl-[Acp] Reductase (EC 1.3.1.9, 2.3.1.86), encoded by cpn:CPn0406.
- NADPH + 2 H+ + (2E)-Dodecenoyl-[acp] <-> NADP + Dodecanoyl-ACP in the cytosol. Enoyl-[Acyl-Carrier-Protein] Reductase (Nadph) (N-C12:0) (EC 1.3.1.10, 1.3.1.39, 2.3.1.85), encoded by cpn:CPn0406.
- HMA <-> (2E)-Tetradecenoyl-[acp] + H2O in the cytosol. Fatty-Acid Synthase (EC 2.3.1.85, 2.3.1.86, 4.2.1.59), encoded by cpn:CPn0651.
- NAD + Myristoyl-ACP <-> NADH + 2 H+ + (2E)-Tetradecenoyl-[acp] in the cytosol. C-acyltransferase(decarboxylating, oxoacyl- and enoyl-reducing) (EC 1.3.1.9, 2.3.1.86), encoded by cpn:CPn0406.
- NADP + Myristoyl-ACP <-> NADPH + 2 H+ + (2E)-Tetradecenoyl-[acp] in the cytosol. C-acyltransferase(decarboxylating, oxoacyl- and enoyl-reducing and (EC 1.3.1.10, 2.3.1.85), encoded by cpn:CPn0406.
- R-3-hydroxypalmitoyl-acyl-carrierprotein- + 2 H+ <-> (2E)-Hexadecenoyl-[acp] + H2O in the cytosol. Fatty-Acid Synthase (EC 2.3.1.85, 2.3.1.86, 4.2.1.61), encoded by cpn:CPn0651.
- NADPH + H+ + (2E)-Hexadecenoyl-[acp] <-> NADP + hexadecanoyl-acp in the cytosol. Hexadecanoyl-[Acyl-Carrier Protein:Malonyl-Coa (EC 1.3.1.10, 2.3.1.85), encoded by cpn:CPn0406.
- NAD + hexadecanoyl-acp <-> NADH + H+ + (2E)-Hexadecenoyl-[acp] in the cytosol. 2enoyl-acp reductase (c16:0) (EC 1.3.1.9, 2.3.1.86), encoded by cpn:CPn0406.

Genes: cpn:CPn0183, cpa:CP_0586, cpn:CPn0414, cpn:CPn0058, cpn:CPn0651, cpn:CPn0916, cpn:CPn0296, cpn:CPn0406, cpn:CPn0297